combine_halo_meta100_iML1515_gap_fill_with_core_biomass_without_missing_genes (Halo-GEM): L-leucine degradation I
Organism: an organism that the file does not name
3 reactions and 5 genes.

- 4-methyl-2-oxopentanoate + CoA + NAD+ → CO2 + isovaleryl-CoA + NADH in the cytosol. 4-methyl-2-oxopentanoate dehydrogenase (EC 1.2.1.25), encoded by g2494 or g3033.
- ETF-Oxidized + isovaleryl-CoA + H+ → 3-methylcrotonyl-CoA + ETF-Reduced in the cytosol. isovaleryl-CoA dehydrogenase;isovaleryl-CoA:FAD oxidoreductase (EC 1.3.8.4), encoded by g0252.
- 3-methylcrotonyl-CoA + ATP + hydrogencarbonate → ADP + H+ + phosphate + 3-methylglutaconyl-CoA in the cytosol. 3-methylcrotonyl-CoA carboxylase (EC 6.4.1.4), encoded by g0255 or g0253.

Genes: g0252, g2494, g3033, g0255, g0253